Tyrosine metabolism - Citrobacter sp. FDAARGOS_156
KEGG pathway cif00350
Organism: Citrobacter sp. FDAARGOS_156 (Prokaryotes > Bacteria > Enterobacteria > Citrobacter)
The steps and any description are KEGG's general ones. This genome's genes are matched to them by orthology.
Class: Metabolism > Amino acid metabolism

Reactions:
- L-Tyrosine <=> 3-(4-Hydroxyphenyl)pyruvate. L-Tyrosine + 2-Oxoglutarate <=> 3-(4-Hydroxyphenyl)pyruvate + L-Glutamate (R00734, EC 2.6.1.1, 2.6.1.57, 2.6.1.9). Catalysed by aspartate aminotransferase: AL515_09140; histidinol-phosphate aminotransferase: AL515_09880; aromatic-amino-acid transaminase: AL515_02995.
- L-Tyrosine <=> Phenol. L-Tyrosine + H2O <=> Phenol + Pyruvate + Ammonia (R00728, EC 4.1.99.2). Catalysed by tyrosine phenol-lyase: AL515_04345.
- Succinate semialdehyde => Succinate. Succinate semialdehyde + NAD+ + H2O <=> Succinate + NADH + H+ (R00713, EC 1.2.1.16). Catalysed by succinate-semialdehyde dehydrogenase / glutarate-semialdehyde dehydrogenase: AL515_13740, AL515_17930.
- Succinate semialdehyde => Succinate. Succinate semialdehyde + NADP+ + H2O <=> Succinate + NADPH + H+ (R00714, EC 1.2.1.16, 1.2.1.79). Catalysed by succinate-semialdehyde dehydrogenase / glutarate-semialdehyde dehydrogenase: AL515_13740, AL515_17930.
- (R)-3-(4-Hydroxyphenyl)lactate <=> 3-(4-Hydroxyphenyl)pyruvate. (R)-3-(4-Hydroxyphenyl)lactate + NAD+ <=> 3-(4-Hydroxyphenyl)pyruvate + NADH + H+ (R03337, EC 1.1.1.237). Catalysed by hydroxycarboxylate dehydrogenase B: AL515_08610.
- (R)-3-(4-Hydroxyphenyl)lactate <=> 3-(4-Hydroxyphenyl)pyruvate. (R)-3-(4-Hydroxyphenyl)lactate + NADP+ <=> 3-(4-Hydroxyphenyl)pyruvate + NADPH + H+ (R03339, EC 1.1.1.237). Catalysed by hydroxycarboxylate dehydrogenase B: AL515_08610.
- 3,4-Dihydroxyphenylethyleneglycol <=> 3,4-Dihydroxymandelaldehyde. 3,4-Dihydroxyphenylethyleneglycol + NAD+ <=> 3,4-Dihydroxymandelaldehyde + NADH + H+ (R04880, EC 1.1.1.1). Catalysed by alcohol dehydrogenase: AL515_11345; S-(hydroxymethyl)glutathione dehydrogenase / alcohol dehydrogenase: AL515_12640; acetaldehyde dehydrogenase / alcohol dehydrogenase: AL515_13290; alcohol dehydrogenase: AL515_00500, fucO (AL515_02150).
